One subsystem of 1263762.3 (emmamglass/Bacterial_Pathogens_GENRE_Database), a genome-scale metabolic model of Mycoplasmoides pneumoniae 85084: 3 reactions and 2 genes.
The model file names no subsystems; reactions are grouped by the subsystem or pathway that their identifiers have in BiGG, VMH, KEGG or MetaCyc, so a group may be only a fragment of its pathway.
The model names genes by KEGG entries, such as smd:Smed_3499. These are probably homologs, not this organism's own genes.

1. Nadh:Menaquinone Oxidoreductase, EC 1.6.5.2
   mql7 + NADH + H+ <-> Menaquinol + NAD  (cytosol)
   Genes: smd:Smed_3499

2. Nadh:Phylloquinone Oxidoreductase, EC 1.6.5.2
   Vitamin K1 + AH2 <-> Phytonadiol + A  (cytosol)
   Genes: smd:Smed_3499

3. Tyrosine Transaminase, EC 2.6.1.1, 2.6.1.5, 2.6.1.57
   2-Oxoglutarate + L-Tyrosine <-> p-hydroxyphenylpyruvate + L-Glutamate  (cytosol)
   Genes: mdv:C5Q96_00430

Genes: smd:Smed_3499, mdv:C5Q96_00430

Subsystem: Ubiquinone and other terpenoid-quinone biosynthesis